Carbon fixation in photosynthetic organisms in Chlamydia psittaci GR9
Subsystem of Path2Models BMID000000142051, a genome-scale metabolic model of Chlamydia psittaci GR9. It holds 15 reactions and 10 genes.
The model assigns no subsystems; reactions are grouped by the KEGG pathway of their KEGG reaction, so a group may be only a fragment of its pathway. Arrows are two-way because the pipeline did not curate directions.

1. D-fructose-1,6-bisphosphate D-glyceraldehyde-3-phosphate-lyase (glycerone-phosphate-forming), EC 4.1.2.13
   D-fructofuranose 1,6-bisphosphate(4-) <-> D-glyceraldehyde 3-phosphate + glycerone phosphate  (intracellular)
   Genes: B598_0546

2. D-glyceraldehyde-3-phosphate:NAD+ oxidoreductase (phosphorylating), EC 1.2.1.12, 1.2.1.13, 1.2.1.59
   H(+) + NADH(2-) + 3-phosphonato-D-glyceroyl phosphate(4-) <-> D-glyceraldehyde 3-phosphate + NAD(+) + phosphate  (intracellular)
   Genes: B598_0132

3. D-glyceraldehyde-3-phosphate aldose-ketose-isomerase, EC 5.3.1.1
   glycerone phosphate <-> D-glyceraldehyde 3-phosphate  (intracellular)
   Genes: B598_0343

4. Sedoheptulose-7-phosphate:D-glyceraldehyde-3-phosphate glycolaldehyde transferase, EC 2.2.1.1
   sedoheptulose 7-phosphate(2-) + D-glyceraldehyde 3-phosphate <-> D-xylulose 5-phosphate(2-) + D-ribose 5-phosphate  (intracellular)
   Genes: B598_0929

5. D-ribose-5-phosphate aldose-ketose-isomerase, EC 5.3.1.20, 5.3.1.6
   D-ribulose 5-phosphate(2-) <-> D-ribose 5-phosphate  (intracellular)
   Genes: B598_0679

6. D-Ribulose-5-phosphate 3-epimerase, EC 5.1.3.1
   D-xylulose 5-phosphate(2-) <-> D-ribulose 5-phosphate(2-)  (intracellular)
   Genes: B598_0603

7. D-Fructose 6-phosphate:D-glyceraldehyde-3-phosphate glycolaldehyde transferase, EC 2.2.1.1
   D-xylulose 5-phosphate(2-) + D-erythrose 4-phosphate(2-) <-> D-glyceraldehyde 3-phosphate + beta-D-fructofuranose 6-phosphate(2-)  (intracellular)
   Genes: B598_0929

8. D-glyceraldehyde-3-phosphate:NADP+ oxidoreductase (phosphorylating), EC 1.2.1.13, 1.2.1.59
   H(+) + 3-phosphonato-D-glyceroyl phosphate(4-) + NADPH <-> NADP(+) + D-glyceraldehyde 3-phosphate + phosphate  (intracellular)
   Genes: B598_0132

9. (S)-malate:NADP+ oxidoreductase, EC 1.1.1.299, 1.1.1.82
   H(+) + oxaloacetate + NADPH <-> NADP(+) + (S)-malate  (intracellular)
   Genes: B598_0781

10. (S)-malate:NAD+ oxidoreductase, EC 1.1.1.299, 1.1.1.37, 1.1.1.38
   H(+) + NADH(2-) + oxaloacetate <-> NAD(+) + (S)-malate  (intracellular)
   Genes: B598_0781

11. D-Fructose-1,6-bisphosphate 1-phosphohydrolase, EC 3.1.3.11
   H2O + D-fructofuranose 1,6-bisphosphate(4-) <-> beta-D-fructofuranose 6-phosphate(2-) + phosphate  (intracellular)
   Genes: B598_0650

12. Sedoheptulose 1,7-bisphosphate D-glyceraldehyde-3-phosphate-lyase, EC 4.1.2.-, 4.1.2.13
   D-erythrose 4-phosphate(2-) + glycerone phosphate <-> sedoheptulose 1,7-bisphosphate(4-)  (intracellular)
   Genes: B598_0546

13. ATP:3-phospho-D-glycerate 1-phosphotransferase, EC 2.7.2.3
   3-phosphonato-D-glyceroyl phosphate(4-) + ADP <-> 3-phospho-D-glycerate + ATP  (intracellular)
   Genes: B598_0075

14. ATP:oxaloacetate carboxy-lyase (transphosphorylating;phosphoenolpyruvate-forming), EC 4.1.1.49
   CO(2) + ADP + phosphoenolpyruvate <-> ATP + oxaloacetate  (intracellular)
   Genes: B598_0981

15. phosphate:oxaloacetate carboxy-lyase (adding phosphate;phosphoenolpyruvate-forming), EC 4.1.1.31
   H(+) + oxaloacetate + phosphate <-> CO(2) + H2O + phosphoenolpyruvate  (intracellular)
   Genes: B598_0981

Genes: B598_0546, B598_0132, B598_0343, B598_0075, B598_0781, B598_0929, B598_0679, B598_0603, B598_0981, B598_0650